Teichoic acid biosynthesis - Sphingomonas sp. MM-1
KEGG pathway sphm00552
Organism: Sphingomonas sp. MM-1 (Prokaryotes > Bacteria > Alphaproteobacteria > Sphingomonas)
Derived from the reference map by orthology, which does not show that the pathway is active here.
Class: Metabolism > Glycan biosynthesis and metabolism

Reactions
  di-trans,poly-cis-Undecaprenyl diphosphate => di-trans,poly-cis-Undecaprenyl phosphate. di-trans,poly-cis-Undecaprenyl diphosphate + H2O <=> di-trans,poly-cis-Undecaprenyl phosphate + Orthophosphate (R05627, EC 3.6.1.27). Catalysed by undecaprenyl-diphosphatase: G432_12995.
  N-Acetyl-alpha-D-glucosaminyl-diphospho-ditrans,octacis-undecaprenol + UDP-N-acetyl-D-mannosamine => N-Acetyl-beta-D-mannosaminyl-(1->4)-N-acetyl-alpha-D-glucosaminyl-diphospho-ditrans,octacis-undecaprenol. UDP-N-acetyl-D-mannosamine + N-Acetyl-alpha-D-glucosaminyl-diphospho-ditrans,octacis-undecaprenol <=> N-Acetyl-beta-D-mannosaminyl-(1->4)-N-acetyl-alpha-D-glucosaminyl-diphospho-ditrans,octacis-undecaprenol + UDP (R06129, EC 2.4.1.187). Catalysed by N-acetylglucosaminyldiphosphoundecaprenol N-acetyl-beta-D-mannosaminyltransferase: G432_03320.
